One subsystem of DP (cumbof/muODE), a genome-scale metabolic model of an organism or community that the file does not name: 5 reactions and 2 genes.

reaction | equation | compartment | EC | gene rule | PMID
alpha-D-Glucose 1-phosphate 1,6-phosphomutase | Glucose-1-phosphate <-> D-glucose-6-phosphate | cytosol | 5.4.2.2 | DS996355_1_359 or DS996361_1_124 | -
D-Ribose 1,5-phosphomutase | Ribose 1-phosphate <-> ribose-5-phosphate | cytosol | 5.4.2.2 | DS996355_1_359 or DS996361_1_124 | -
alpha-D-Hexose 1-phosphate 1,6-phosphomutase | alpha-D-Hexose 1-phosphate <-> alpha-D-Hexose 6-phosphate | cytosol | 5.4.2.2 | DS996355_1_359 or DS996361_1_124 | -
alpha-D-glucose 1,6-phosphomutase | Glucose-1-phosphate <-> beta-D-Glucose 6-phosphate | cytosol | 5.4.2.2 | DS996355_1_359 or DS996361_1_124 | -
D-Ribose 1,5-phosphomutase | Ribose 1-phosphate <-> alpha-D-Ribose 5-phosphate | cytosol | 5.4.2.2 | DS996355_1_359 or DS996361_1_124 | -

Subsystem: dTDP-L-rhamnose biosynthesis